One subsystem of Model Exported from COBRA Toolbox (emilpaulitz/PCM), a genome-scale metabolic model of an organism or community that the file does not name: 3 reactions and 2 genes.

1. Alternative NAD(P)H-ubiquinone oxidoreductase C1, EC 1.10.3.11
   O2, oxygen + 2 Plastoquinol-9 + 84.8785 prot_G01091 → 2 H2O, water + 2 Plastoquinone-9  (chloroplast)
   Genes: ATAre_1_4G29100

2. Alternative NAD(P)H-ubiquinone oxidoreductase C1, EC 1.6.5.9
   NADH + H+, proton + Plastoquinone-9 + 426.129 prot_G01536 → Plastoquinol-9 + NAD+  (chloroplast)
   Genes: ATAre_1_5G17410

3. Alternative NAD(P)H-ubiquinone oxidoreductase C1, EC 1.6.5.9
   NADPH + H+, proton + Plastoquinone-9 + 426.129 prot_G01536 → NADP+ + Plastoquinol-9  (chloroplast)
   Genes: ATAre_1_5G17410

Subsystem: Redox cofactors